One subsystem of 98671.20 (emmamglass/ProbioticsAndWomensHealth), a genome-scale metabolic model of Pseudoglutamicibacter albus: 3 reactions and 2 genes.
The model file names no subsystems; reactions are grouped by the subsystem or pathway that their identifiers have in BiGG, VMH, KEGG or MetaCyc, so a group may be only a fragment of its pathway.
The model names genes by KEGG entries, such as mlu:Mlut_11650. These are probably homologs, not this organism's own genes.

1. ATP:lipoate adenylyltransferase, EC 2.7.7.63
   (R)-Lipoic acid + ATP => PPi + Lipoyl-AMP  (cytosol)
   Genes: mlu:Mlut_11650

2. rxn07585, EC 2.7.7.63
   Lipoyl-AMP + Apoprotein <=> Protein N6-(lipoyl)lysine + AMP + 2 H+  (cytosol)
   Genes: mlu:Mlut_11650

3. octanoyl-[acp]:protein N6-octanoyltransferase, EC 2.3.1.181
   Apoprotein + Octanoyl-ACP <=> Protein N6-(octanoyl)lysine + H+ + ACP  (cytosol)
   Genes: nae:BHE16_00525

Genes: mlu:Mlut_11650, nae:BHE16_00525

Subsystem: Lipoic acid metabolism